# Apolipoprotein C-III precursor (gene APOC3, UniProt P02656, HMDBP01987, locus 11q23.1-q23.2); also called Apo-CIII, ApoC-III (part 20 of 36)

Organism: Homo sapiens

## Associated metabolites
TG(18:1(9Z)/18:4(6Z,9Z,12Z,15Z)/24:1(15Z)) (PMID 22907079); TG(18:1(9Z)/18:4(6Z,9Z,12Z,15Z)/18:2(9Z,12Z)) (PMID 22907079); TG(18:1(9Z)/18:4(6Z,9Z,12Z,15Z)/18:3(6Z,9Z,12Z)) (PMID 22907079); TG(18:1(9Z)/18:4(6Z,9Z,12Z,15Z)/20:2n6) (PMID 22907079); TG(18:1(9Z)/18:4(6Z,9Z,12Z,15Z)/20:3n6) (PMID 22907079); TG(18:1(9Z)/18:4(6Z,9Z,12Z,15Z)/20:4(5Z,8Z,11Z,14Z)) (PMID 22907079); TG(18:1(9Z)/18:4(6Z,9Z,12Z,15Z)/22:2(13Z,16Z)) (PMID 22907079); TG(18:1(9Z)/18:4(6Z,9Z,12Z,15Z)/22:4(7Z,10Z,13Z,16Z)) (PMID 22907079); TG(18:1(9Z)/18:4(6Z,9Z,12Z,15Z)/22:5(4Z,7Z,10Z,13Z,16Z)) (PMID 22907079); TG(18:1(9Z)/18:4(6Z,9Z,12Z,15Z)/18:3(9Z,12Z,15Z)) (PMID 22907079); TG(18:1(9Z)/18:4(6Z,9Z,12Z,15Z)/18:4(6Z,9Z,12Z,15Z)) (PMID 22907079); TG(18:1(9Z)/18:4(6Z,9Z,12Z,15Z)/20:4(8Z,11Z,14Z,17Z)) (PMID 22907079); TG(18:1(9Z)/18:4(6Z,9Z,12Z,15Z)/20:5(5Z,8Z,11Z,14Z,17Z)) (PMID 22907079); TG(18:1(9Z)/18:4(6Z,9Z,12Z,15Z)/22:5(7Z,10Z,13Z,16Z,19Z)) (PMID 22907079); TG(18:1(9Z)/18:4(6Z,9Z,12Z,15Z)/22:6(4Z,7Z,10Z,13Z,16Z,19Z)) (PMID 22907079); TG(18:1(9Z)/18:4(6Z,9Z,12Z,15Z)/O-18:0) (PMID 22907079); TG(18:1(9Z)/20:4(8Z,11Z,14Z,17Z)/18:1(9Z)) (PMID 22907079); TG(18:1(9Z)/20:4(8Z,11Z,14Z,17Z)/20:1(11Z)) (PMID 22907079); TG(18:1(9Z)/20:4(8Z,11Z,14Z,17Z)/20:3(5Z,8Z,11Z)) (PMID 22907079); TG(18:1(9Z)/20:4(8Z,11Z,14Z,17Z)/22:1(13Z)) (PMID 22907079); TG(18:1(9Z)/20:4(8Z,11Z,14Z,17Z)/24:1(15Z)) (PMID 22907079); TG(18:1(9Z)/20:4(8Z,11Z,14Z,17Z)/18:2(9Z,12Z)) (PMID 22907079); TG(18:1(9Z)/20:4(8Z,11Z,14Z,17Z)/18:3(6Z,9Z,12Z)) (PMID 22907079); TG(18:1(9Z)/20:4(8Z,11Z,14Z,17Z)/20:2n6) (PMID 22907079); TG(18:1(9Z)/20:4(8Z,11Z,14Z,17Z)/20:3n6) (PMID 22907079); TG(18:1(9Z)/20:4(8Z,11Z,14Z,17Z)/20:4(5Z,8Z,11Z,14Z)) (PMID 22907079); TG(18:1(9Z)/20:4(8Z,11Z,14Z,17Z)/22:2(13Z,16Z)) (PMID 22907079); TG(18:1(9Z)/20:4(8Z,11Z,14Z,17Z)/22:4(7Z,10Z,13Z,16Z)) (PMID 22907079); TG(18:1(9Z)/20:4(8Z,11Z,14Z,17Z)/22:5(4Z,7Z,10Z,13Z,16Z)) (PMID 22907079); TG(18:1(9Z)/20:4(8Z,11Z,14Z,17Z)/18:3(9Z,12Z,15Z)) (PMID 22907079); TG(18:1(9Z)/20:4(8Z,11Z,14Z,17Z)/18:4(6Z,9Z,12Z,15Z)) (PMID 22907079); TG(18:1(9Z)/20:4(8Z,11Z,14Z,17Z)/20:4(8Z,11Z,14Z,17Z)) (PMID 22907079); TG(18:1(9Z)/20:4(8Z,11Z,14Z,17Z)/20:5(5Z,8Z,11Z,14Z,17Z)) (PMID 22907079); TG(18:1(9Z)/20:4(8Z,11Z,14Z,17Z)/22:5(7Z,10Z,13Z,16Z,19Z)) (PMID 22907079); TG(18:1(9Z)/20:4(8Z,11Z,14Z,17Z)/22:6(4Z,7Z,10Z,13Z,16Z,19Z)) (PMID 22907079); TG(18:1(9Z)/20:4(8Z,11Z,14Z,17Z)/O-18:0) (PMID 22907079); TG(18:1(9Z)/20:5(5Z,8Z,11Z,14Z,17Z)/18:1(9Z)) (PMID 22907079); TG(18:1(9Z)/20:5(5Z,8Z,11Z,14Z,17Z)/20:1(11Z)) (PMID 22907079); TG(18:1(9Z)/20:5(5Z,8Z,11Z,14Z,17Z)/20:3(5Z,8Z,11Z)) (PMID 22907079); TG(18:1(9Z)/20:5(5Z,8Z,11Z,14Z,17Z)/22:1(13Z)) (PMID 22907079); TG(18:1(9Z)/20:5(5Z,8Z,11Z,14Z,17Z)/24:1(15Z)) (PMID 22907079); TG(18:1(9Z)/20:5(5Z,8Z,11Z,14Z,17Z)/18:2(9Z,12Z)) (PMID 22907079); TG(18:1(9Z)/20:5(5Z,8Z,11Z,14Z,17Z)/18:3(6Z,9Z,12Z)) (PMID 22907079); TG(18:1(9Z)/20:5(5Z,8Z,11Z,14Z,17Z)/20:2n6) (PMID 22907079); TG(18:1(9Z)/20:5(5Z,8Z,11Z,14Z,17Z)/20:3n6) (PMID 22907079); TG(18:1(9Z)/20:5(5Z,8Z,11Z,14Z,17Z)/20:4(5Z,8Z,11Z,14Z)) (PMID 22907079); TG(18:1(9Z)/20:5(5Z,8Z,11Z,14Z,17Z)/22:2(13Z,16Z)) (PMID 22907079); TG(18:1(9Z)/20:5(5Z,8Z,11Z,14Z,17Z)/22:4(7Z,10Z,13Z,16Z)) (PMID 22907079); TG(18:1(9Z)/20:5(5Z,8Z,11Z,14Z,17Z)/22:5(4Z,7Z,10Z,13Z,16Z)) (PMID 22907079); TG(18:1(9Z)/20:5(5Z,8Z,11Z,14Z,17Z)/18:3(9Z,12Z,15Z)) (PMID 22907079); TG(18:1(9Z)/20:5(5Z,8Z,11Z,14Z,17Z)/18:4(6Z,9Z,12Z,15Z)) (PMID 22907079); TG(18:1(9Z)/20:5(5Z,8Z,11Z,14Z,17Z)/20:4(8Z,11Z,14Z,17Z)) (PMID 22907079); TG(18:1(9Z)/20:5(5Z,8Z,11Z,14Z,17Z)/20:5(5Z,8Z,11Z,14Z,17Z)) (PMID 22907079); TG(18:1(9Z)/20:5(5Z,8Z,11Z,14Z,17Z)/22:5(7Z,10Z,13Z,16Z,19Z)) (PMID 22907079); TG(18:1(9Z)/20:5(5Z,8Z,11Z,14Z,17Z)/22:6(4Z,7Z,10Z,13Z,16Z,19Z)) (PMID 22907079); TG(18:1(9Z)/20:5(5Z,8Z,11Z,14Z,17Z)/O-18:0) (PMID 22907079); TG(18:1(9Z)/22:5(7Z,10Z,13Z,16Z,19Z)/18:1(9Z)) (PMID 22907079); TG(18:1(9Z)/22:5(7Z,10Z,13Z,16Z,19Z)/20:1(11Z)) (PMID 22907079); TG(18:1(9Z)/22:5(7Z,10Z,13Z,16Z,19Z)/20:3(5Z,8Z,11Z)) (PMID 22907079); TG(18:1(9Z)/22:5(7Z,10Z,13Z,16Z,19Z)/22:1(13Z)) (PMID 22907079); TG(18:1(9Z)/22:5(7Z,10Z,13Z,16Z,19Z)/24:1(15Z)) (PMID 22907079); TG(18:1(9Z)/22:5(7Z,10Z,13Z,16Z,19Z)/18:2(9Z,12Z)) (PMID 22907079); TG(18:1(9Z)/22:5(7Z,10Z,13Z,16Z,19Z)/18:3(6Z,9Z,12Z)) (PMID 22907079); TG(18:1(9Z)/22:5(7Z,10Z,13Z,16Z,19Z)/20:2n6) (PMID 22907079); TG(18:1(9Z)/22:5(7Z,10Z,13Z,16Z,19Z)/20:3n6) (PMID 22907079); TG(18:1(9Z)/22:5(7Z,10Z,13Z,16Z,19Z)/20:4(5Z,8Z,11Z,14Z)) (PMID 22907079); TG(18:1(9Z)/22:5(7Z,10Z,13Z,16Z,19Z)/22:2(13Z,16Z)) (PMID 22907079); TG(18:1(9Z)/22:5(7Z,10Z,13Z,16Z,19Z)/22:4(7Z,10Z,13Z,16Z)) (PMID 22907079); TG(18:1(9Z)/22:5(7Z,10Z,13Z,16Z,19Z)/22:5(4Z,7Z,10Z,13Z,16Z)) (PMID 22907079); TG(18:1(9Z)/22:5(7Z,10Z,13Z,16Z,19Z)/18:3(9Z,12Z,15Z)) (PMID 22907079); TG(18:1(9Z)/22:5(7Z,10Z,13Z,16Z,19Z)/18:4(6Z,9Z,12Z,15Z)) (PMID 22907079); TG(18:1(9Z)/22:5(7Z,10Z,13Z,16Z,19Z)/20:4(8Z,11Z,14Z,17Z)) (PMID 22907079); TG(18:1(9Z)/22:5(7Z,10Z,13Z,16Z,19Z)/20:5(5Z,8Z,11Z,14Z,17Z)) (PMID 22907079); TG(18:1(9Z)/22:5(7Z,10Z,13Z,16Z,19Z)/22:5(7Z,10Z,13Z,16Z,19Z)) (PMID 22907079); TG(18:1(9Z)/22:5(7Z,10Z,13Z,16Z,19Z)/22:6(4Z,7Z,10Z,13Z,16Z,19Z)) (PMID 22907079); TG(18:1(9Z)/22:5(7Z,10Z,13Z,16Z,19Z)/O-18:0) (PMID 22907079); TG(18:1(9Z)/22:6(4Z,7Z,10Z,13Z,16Z,19Z)/18:1(9Z)) (PMID 22907079); TG(18:1(9Z)/22:6(4Z,7Z,10Z,13Z,16Z,19Z)/20:1(11Z)) (PMID 22907079); TG(18:1(9Z)/22:6(4Z,7Z,10Z,13Z,16Z,19Z)/20:3(5Z,8Z,11Z)) (PMID 22907079); TG(18:1(9Z)/22:6(4Z,7Z,10Z,13Z,16Z,19Z)/22:1(13Z)) (PMID 22907079); TG(18:1(9Z)/22:6(4Z,7Z,10Z,13Z,16Z,19Z)/24:1(15Z)) (PMID 22907079); TG(18:1(9Z)/22:6(4Z,7Z,10Z,13Z,16Z,19Z)/18:2(9Z,12Z)) (PMID 22907079); TG(18:1(9Z)/22:6(4Z,7Z,10Z,13Z,16Z,19Z)/18:3(6Z,9Z,12Z)) (PMID 22907079); TG(18:1(9Z)/22:6(4Z,7Z,10Z,13Z,16Z,19Z)/20:2n6) (PMID 22907079); TG(18:1(9Z)/22:6(4Z,7Z,10Z,13Z,16Z,19Z)/20:3n6) (PMID 22907079); TG(18:1(9Z)/22:6(4Z,7Z,10Z,13Z,16Z,19Z)/20:4(5Z,8Z,11Z,14Z)) (PMID 22907079); TG(18:1(9Z)/22:6(4Z,7Z,10Z,13Z,16Z,19Z)/22:2(13Z,16Z)) (PMID 22907079); TG(18:1(9Z)/22:6(4Z,7Z,10Z,13Z,16Z,19Z)/22:4(7Z,10Z,13Z,16Z)) (PMID 22907079); TG(18:1(9Z)/22:6(4Z,7Z,10Z,13Z,16Z,19Z)/22:5(4Z,7Z,10Z,13Z,16Z)) (PMID 22907079); TG(18:1(9Z)/22:6(4Z,7Z,10Z,13Z,16Z,19Z)/18:3(9Z,12Z,15Z)) (PMID 22907079); TG(18:1(9Z)/22:6(4Z,7Z,10Z,13Z,16Z,19Z)/18:4(6Z,9Z,12Z,15Z)) (PMID 22907079); TG(18:1(9Z)/22:6(4Z,7Z,10Z,13Z,16Z,19Z)/20:4(8Z,11Z,14Z,17Z)) (PMID 22907079); TG(18:1(9Z)/22:6(4Z,7Z,10Z,13Z,16Z,19Z)/20:5(5Z,8Z,11Z,14Z,17Z)) (PMID 22907079); TG(18:1(9Z)/22:6(4Z,7Z,10Z,13Z,16Z,19Z)/22:5(7Z,10Z,13Z,16Z,19Z)) (PMID 22907079); TG(18:1(9Z)/22:6(4Z,7Z,10Z,13Z,16Z,19Z)/22:6(4Z,7Z,10Z,13Z,16Z,19Z)) (PMID 22907079); TG(18:1(9Z)/22:6(4Z,7Z,10Z,13Z,16Z,19Z)/O-18:0) (PMID 22907079); TG(18:1(9Z)/O-18:0/18:1(9Z)) (PMID 22907079); TG(18:1(9Z)/O-18:0/20:1(11Z)) (PMID 22907079); TG(18:1(9Z)/O-18:0/20:3(5Z,8Z,11Z)) (PMID 22907079); TG(18:1(9Z)/O-18:0/22:1(13Z)) (PMID 22907079); TG(18:1(9Z)/O-18:0/24:1(15Z)) (PMID 22907079); TG(18:1(9Z)/O-18:0/18:2(9Z,12Z)) (PMID 22907079); TG(18:1(9Z)/O-18:0/18:3(6Z,9Z,12Z)) (PMID 22907079); TG(18:1(9Z)/O-18:0/20:2n6) (PMID 22907079); TG(18:1(9Z)/O-18:0/20:3n6) (PMID 22907079); TG(18:1(9Z)/O-18:0/20:4(5Z,8Z,11Z,14Z)) (PMID 22907079); TG(18:1(9Z)/O-18:0/22:2(13Z,16Z)) (PMID 22907079); TG(18:1(9Z)/O-18:0/22:4(7Z,10Z,13Z,16Z)) (PMID 22907079); TG(18:1(9Z)/O-18:0/22:5(4Z,7Z,10Z,13Z,16Z)) (PMID 22907079); TG(18:1(9Z)/O-18:0/18:3(9Z,12Z,15Z)) (PMID 22907079); TG(18:1(9Z)/O-18:0/18:4(6Z,9Z,12Z,15Z)) (PMID 22907079); TG(18:1(9Z)/O-18:0/20:4(8Z,11Z,14Z,17Z)) (PMID 22907079); TG(18:1(9Z)/O-18:0/20:5(5Z,8Z,11Z,14Z,17Z)) (PMID 22907079); TG(18:1(9Z)/O-18:0/22:5(7Z,10Z,13Z,16Z,19Z)) (PMID 22907079); TG(18:1(9Z)/O-18:0/22:6(4Z,7Z,10Z,13Z,16Z,19Z)) (PMID 22907079); TG(20:1(11Z)/14:0/20:1(11Z)) (PMID 22907079); TG(20:1(11Z)/14:0/20:3(5Z,8Z,11Z)) (PMID 22907079); TG(20:1(11Z)/14:0/22:1(13Z)) (PMID 22907079); TG(20:1(11Z)/14:0/24:1(15Z)) (PMID 22907079); TG(20:1(11Z)/14:0/18:2(9Z,12Z)) (PMID 22907079); TG(20:1(11Z)/14:0/18:3(6Z,9Z,12Z)) (PMID 22907079); TG(20:1(11Z)/14:0/20:2n6) (PMID 22907079); TG(20:1(11Z)/14:0/20:3n6) (PMID 22907079); TG(20:1(11Z)/14:0/20:4(5Z,8Z,11Z,14Z)) (PMID 22907079); TG(20:1(11Z)/14:0/22:2(13Z,16Z)) (PMID 22907079); TG(20:1(11Z)/14:0/22:4(7Z,10Z,13Z,16Z)) (PMID 22907079); TG(20:1(11Z)/14:0/22:5(4Z,7Z,10Z,13Z,16Z)) (PMID 22907079); TG(20:1(11Z)/14:0/18:3(9Z,12Z,15Z)) (PMID 22907079); TG(20:1(11Z)/14:0/18:4(6Z,9Z,12Z,15Z)) (PMID 22907079); TG(20:1(11Z)/14:0/20:4(8Z,11Z,14Z,17Z)) (PMID 22907079); TG(20:1(11Z)/14:0/20:5(5Z,8Z,11Z,14Z,17Z)) (PMID 22907079); TG(20:1(11Z)/14:0/22:5(7Z,10Z,13Z,16Z,19Z)) (PMID 22907079); TG(20:1(11Z)/14:0/22:6(4Z,7Z,10Z,13Z,16Z,19Z)) (PMID 22907079); TG(20:1(11Z)/14:0/O-18:0) (PMID 22907079); TG(20:1(11Z)/15:0/20:1(11Z)) (PMID 22907079); TG(20:1(11Z)/15:0/20:3(5Z,8Z,11Z)) (PMID 22907079); TG(20:1(11Z)/15:0/22:1(13Z)) (PMID 22907079); TG(20:1(11Z)/15:0/24:1(15Z)) (PMID 22907079); TG(20:1(11Z)/15:0/18:2(9Z,12Z)) (PMID 22907079); TG(20:1(11Z)/15:0/18:3(6Z,9Z,12Z)) (PMID 22907079); TG(20:1(11Z)/15:0/20:2n6) (PMID 22907079); TG(20:1(11Z)/15:0/20:3n6) (PMID 22907079); TG(20:1(11Z)/15:0/20:4(5Z,8Z,11Z,14Z)) (PMID 22907079); TG(20:1(11Z)/15:0/22:2(13Z,16Z)) (PMID 22907079); TG(20:1(11Z)/15:0/22:4(7Z,10Z,13Z,16Z)) (PMID 22907079); TG(20:1(11Z)/15:0/22:5(4Z,7Z,10Z,13Z,16Z)) (PMID 22907079); TG(20:1(11Z)/15:0/18:3(9Z,12Z,15Z)) (PMID 22907079); TG(20:1(11Z)/15:0/18:4(6Z,9Z,12Z,15Z)) (PMID 22907079); TG(20:1(11Z)/15:0/20:4(8Z,11Z,14Z,17Z)) (PMID 22907079); TG(20:1(11Z)/15:0/20:5(5Z,8Z,11Z,14Z,17Z)) (PMID 22907079); TG(20:1(11Z)/15:0/22:5(7Z,10Z,13Z,16Z,19Z)) (PMID 22907079); TG(20:1(11Z)/15:0/22:6(4Z,7Z,10Z,13Z,16Z,19Z)) (PMID 22907079); TG(20:1(11Z)/15:0/O-18:0) (PMID 22907079); TG(20:1(11Z)/16:0/20:1(11Z)) (PMID 22907079); TG(20:1(11Z)/16:0/20:3(5Z,8Z,11Z)) (PMID 22907079); TG(20:1(11Z)/16:0/22:1(13Z)) (PMID 22907079); TG(20:1(11Z)/16:0/24:1(15Z)) (PMID 22907079); TG(20:1(11Z)/16:0/18:2(9Z,12Z)) (PMID 22907079); TG(20:1(11Z)/16:0/18:3(6Z,9Z,12Z)) (PMID 22907079); TG(20:1(11Z)/16:0/20:2n6) (PMID 22907079); TG(20:1(11Z)/16:0/20:3n6) (PMID 22907079); TG(20:1(11Z)/16:0/20:4(5Z,8Z,11Z,14Z)) (PMID 22907079); TG(20:1(11Z)/16:0/22:2(13Z,16Z)) (PMID 22907079); TG(20:1(11Z)/16:0/22:4(7Z,10Z,13Z,16Z)) (PMID 22907079); TG(20:1(11Z)/16:0/22:5(4Z,7Z,10Z,13Z,16Z)) (PMID 22907079); TG(20:1(11Z)/16:0/18:3(9Z,12Z,15Z)) (PMID 22907079); TG(20:1(11Z)/16:0/18:4(6Z,9Z,12Z,15Z)) (PMID 22907079); TG(20:1(11Z)/16:0/20:4(8Z,11Z,14Z,17Z)) (PMID 22907079); TG(20:1(11Z)/16:0/20:5(5Z,8Z,11Z,14Z,17Z)) (PMID 22907079); TG(20:1(11Z)/16:0/22:5(7Z,10Z,13Z,16Z,19Z)) (PMID 22907079); TG(20:1(11Z)/16:0/22:6(4Z,7Z,10Z,13Z,16Z,19Z)) (PMID 22907079); TG(20:1(11Z)/16:0/O-18:0) (PMID 22907079); TG(20:1(11Z)/18:0/20:1(11Z)) (PMID 22907079); TG(20:1(11Z)/18:0/20:3(5Z,8Z,11Z)) (PMID 22907079); TG(20:1(11Z)/18:0/22:1(13Z)) (PMID 22907079); TG(20:1(11Z)/18:0/24:1(15Z)) (PMID 22907079); TG(20:1(11Z)/18:0/18:2(9Z,12Z)) (PMID 22907079); TG(20:1(11Z)/18:0/18:3(6Z,9Z,12Z)) (PMID 22907079); TG(20:1(11Z)/18:0/20:2n6) (PMID 22907079); TG(20:1(11Z)/18:0/20:3n6) (PMID 22907079); TG(20:1(11Z)/18:0/20:4(5Z,8Z,11Z,14Z)) (PMID 22907079); TG(20:1(11Z)/18:0/22:2(13Z,16Z)) (PMID 22907079); TG(20:1(11Z)/18:0/22:4(7Z,10Z,13Z,16Z)) (PMID 22907079); TG(20:1(11Z)/18:0/22:5(4Z,7Z,10Z,13Z,16Z)) (PMID 22907079); TG(20:1(11Z)/18:0/18:3(9Z,12Z,15Z)) (PMID 22907079); TG(20:1(11Z)/18:0/18:4(6Z,9Z,12Z,15Z)) (PMID 22907079); TG(20:1(11Z)/18:0/20:4(8Z,11Z,14Z,17Z)) (PMID 22907079); TG(20:1(11Z)/18:0/20:5(5Z,8Z,11Z,14Z,17Z)) (PMID 22907079); TG(20:1(11Z)/18:0/22:5(7Z,10Z,13Z,16Z,19Z)) (PMID 22907079); TG(20:1(11Z)/18:0/22:6(4Z,7Z,10Z,13Z,16Z,19Z)) (PMID 22907079); TG(20:1(11Z)/18:0/O-18:0) (PMID 22907079); TG(20:1(11Z)/20:0/20:1(11Z)) (PMID 22907079); TG(20:1(11Z)/20:0/20:3(5Z,8Z,11Z)) (PMID 22907079); TG(20:1(11Z)/20:0/22:1(13Z)) (PMID 22907079); TG(20:1(11Z)/20:0/24:1(15Z)) (PMID 22907079); TG(20:1(11Z)/20:0/18:2(9Z,12Z)) (PMID 22907079); TG(20:1(11Z)/20:0/18:3(6Z,9Z,12Z)) (PMID 22907079); TG(20:1(11Z)/20:0/20:2n6) (PMID 22907079); TG(20:1(11Z)/20:0/20:3n6) (PMID 22907079); TG(20:1(11Z)/20:0/20:4(5Z,8Z,11Z,14Z)) (PMID 22907079); TG(20:1(11Z)/20:0/22:2(13Z,16Z)) (PMID 22907079); TG(20:1(11Z)/20:0/22:4(7Z,10Z,13Z,16Z)) (PMID 22907079); TG(20:1(11Z)/20:0/22:5(4Z,7Z,10Z,13Z,16Z)) (PMID 22907079); TG(20:1(11Z)/20:0/18:3(9Z,12Z,15Z)) (PMID 22907079); TG(20:1(11Z)/20:0/18:4(6Z,9Z,12Z,15Z)) (PMID 22907079); TG(20:1(11Z)/20:0/20:4(8Z,11Z,14Z,17Z)) (PMID 22907079); TG(20:1(11Z)/20:0/20:5(5Z,8Z,11Z,14Z,17Z)) (PMID 22907079); TG(20:1(11Z)/20:0/22:5(7Z,10Z,13Z,16Z,19Z)) (PMID 22907079); TG(20:1(11Z)/20:0/22:6(4Z,7Z,10Z,13Z,16Z,19Z)) (PMID 22907079); TG(20:1(11Z)/20:0/O-18:0) (PMID 22907079); TG(20:1(11Z)/22:0/20:1(11Z)) (PMID 22907079); TG(20:1(11Z)/22:0/20:3(5Z,8Z,11Z)) (PMID 22907079); TG(20:1(11Z)/22:0/22:1(13Z)) (PMID 22907079); TG(20:1(11Z)/22:0/24:1(15Z)) (PMID 22907079); TG(20:1(11Z)/22:0/18:2(9Z,12Z)) (PMID 22907079); TG(20:1(11Z)/22:0/18:3(6Z,9Z,12Z)) (PMID 22907079); TG(20:1(11Z)/22:0/20:2n6) (PMID 22907079); TG(20:1(11Z)/22:0/20:3n6) (PMID 22907079); TG(20:1(11Z)/22:0/20:4(5Z,8Z,11Z,14Z)) (PMID 22907079); TG(20:1(11Z)/22:0/22:2(13Z,16Z)) (PMID 22907079); TG(20:1(11Z)/22:0/22:4(7Z,10Z,13Z,16Z)) (PMID 22907079); TG(20:1(11Z)/22:0/22:5(4Z,7Z,10Z,13Z,16Z)) (PMID 22907079); TG(20:1(11Z)/22:0/18:3(9Z,12Z,15Z)) (PMID 22907079); TG(20:1(11Z)/22:0/18:4(6Z,9Z,12Z,15Z)) (PMID 22907079); TG(20:1(11Z)/22:0/20:4(8Z,11Z,14Z,17Z)) (PMID 22907079); TG(20:1(11Z)/22:0/20:5(5Z,8Z,11Z,14Z,17Z)) (PMID 22907079); TG(20:1(11Z)/22:0/22:5(7Z,10Z,13Z,16Z,19Z)) (PMID 22907079); TG(20:1(11Z)/22:0/22:6(4Z,7Z,10Z,13Z,16Z,19Z)) (PMID 22907079); TG(20:1(11Z)/22:0/O-18:0) (PMID 22907079); TG(20:1(11Z)/24:0/20:1(11Z)) (PMID 22907079); TG(20:1(11Z)/24:0/20:3(5Z,8Z,11Z)) (PMID 22907079); TG(20:1(11Z)/24:0/22:1(13Z)) (PMID 22907079); TG(20:1(11Z)/24:0/24:1(15Z)) (PMID 22907079); TG(20:1(11Z)/24:0/18:2(9Z,12Z)) (PMID 22907079); TG(20:1(11Z)/24:0/18:3(6Z,9Z,12Z)) (PMID 22907079); TG(20:1(11Z)/24:0/20:2n6) (PMID 22907079); TG(20:1(11Z)/24:0/20:3n6) (PMID 22907079); TG(20:1(11Z)/24:0/20:4(5Z,8Z,11Z,14Z)) (PMID 22907079); TG(20:1(11Z)/24:0/22:2(13Z,16Z)) (PMID 22907079); TG(20:1(11Z)/24:0/22:4(7Z,10Z,13Z,16Z)) (PMID 22907079); TG(20:1(11Z)/24:0/22:5(4Z,7Z,10Z,13Z,16Z)) (PMID 22907079); TG(20:1(11Z)/24:0/18:3(9Z,12Z,15Z)) (PMID 22907079); TG(20:1(11Z)/24:0/18:4(6Z,9Z,12Z,15Z)) (PMID 22907079); TG(20:1(11Z)/24:0/20:4(8Z,11Z,14Z,17Z)) (PMID 22907079); TG(20:1(11Z)/24:0/20:5(5Z,8Z,11Z,14Z,17Z)) (PMID 22907079); TG(20:1(11Z)/24:0/22:5(7Z,10Z,13Z,16Z,19Z)) (PMID 22907079); TG(20:1(11Z)/24:0/22:6(4Z,7Z,10Z,13Z,16Z,19Z)) (PMID 22907079); TG(20:1(11Z)/24:0/O-18:0) (PMID 22907079); TG(20:1(11Z)/14:1(9Z)/20:1(11Z)) (PMID 22907079); TG(20:1(11Z)/14:1(9Z)/20:3(5Z,8Z,11Z)) (PMID 22907079); TG(20:1(11Z)/14:1(9Z)/22:1(13Z)) (PMID 22907079); TG(20:1(11Z)/14:1(9Z)/24:1(15Z)) (PMID 22907079); TG(20:1(11Z)/14:1(9Z)/18:2(9Z,12Z)) (PMID 22907079); TG(20:1(11Z)/14:1(9Z)/18:3(6Z,9Z,12Z)) (PMID 22907079); TG(20:1(11Z)/14:1(9Z)/20:2n6) (PMID 22907079); TG(20:1(11Z)/14:1(9Z)/20:3n6) (PMID 22907079); TG(20:1(11Z)/14:1(9Z)/20:4(5Z,8Z,11Z,14Z)) (PMID 22907079); TG(20:1(11Z)/14:1(9Z)/22:2(13Z,16Z)) (PMID 22907079); TG(20:1(11Z)/14:1(9Z)/22:4(7Z,10Z,13Z,16Z)) (PMID 22907079); TG(20:1(11Z)/14:1(9Z)/22:5(4Z,7Z,10Z,13Z,16Z)) (PMID 22907079); TG(20:1(11Z)/14:1(9Z)/18:3(9Z,12Z,15Z)) (PMID 22907079); TG(20:1(11Z)/14:1(9Z)/18:4(6Z,9Z,12Z,15Z)) (PMID 22907079); TG(20:1(11Z)/14:1(9Z)/20:4(8Z,11Z,14Z,17Z)) (PMID 22907079); TG(20:1(11Z)/14:1(9Z)/20:5(5Z,8Z,11Z,14Z,17Z)) (PMID 22907079); TG(20:1(11Z)/14:1(9Z)/22:5(7Z,10Z,13Z,16Z,19Z)) (PMID 22907079); TG(20:1(11Z)/14:1(9Z)/22:6(4Z,7Z,10Z,13Z,16Z,19Z)) (PMID 22907079); TG(20:1(11Z)/14:1(9Z)/O-18:0) (PMID 22907079); TG(20:1(11Z)/16:1(9Z)/20:1(11Z)) (PMID 22907079); TG(20:1(11Z)/16:1(9Z)/20:3(5Z,8Z,11Z)) (PMID 22907079); TG(20:1(11Z)/16:1(9Z)/22:1(13Z)) (PMID 22907079); TG(20:1(11Z)/16:1(9Z)/24:1(15Z)) (PMID 22907079); TG(20:1(11Z)/16:1(9Z)/18:2(9Z,12Z)) (PMID 22907079); TG(20:1(11Z)/16:1(9Z)/18:3(6Z,9Z,12Z)) (PMID 22907079); TG(20:1(11Z)/16:1(9Z)/20:2n6) (PMID 22907079); TG(20:1(11Z)/16:1(9Z)/20:3n6) (PMID 22907079); TG(20:1(11Z)/16:1(9Z)/20:4(5Z,8Z,11Z,14Z)) (PMID 22907079); TG(20:1(11Z)/16:1(9Z)/22:2(13Z,16Z)) (PMID 22907079); TG(20:1(11Z)/16:1(9Z)/22:4(7Z,10Z,13Z,16Z)) (PMID 22907079); TG(20:1(11Z)/16:1(9Z)/22:5(4Z,7Z,10Z,13Z,16Z)) (PMID 22907079); TG(20:1(11Z)/16:1(9Z)/18:3(9Z,12Z,15Z)) (PMID 22907079); TG(20:1(11Z)/16:1(9Z)/18:4(6Z,9Z,12Z,15Z)) (PMID 22907079); TG(20:1(11Z)/16:1(9Z)/20:4(8Z,11Z,14Z,17Z)) (PMID 22907079); TG(20:1(11Z)/16:1(9Z)/20:5(5Z,8Z,11Z,14Z,17Z)) (PMID 22907079); TG(20:1(11Z)/16:1(9Z)/22:5(7Z,10Z,13Z,16Z,19Z)) (PMID 22907079); TG(20:1(11Z)/16:1(9Z)/22:6(4Z,7Z,10Z,13Z,16Z,19Z)) (PMID 22907079); TG(20:1(11Z)/16:1(9Z)/O-18:0) (PMID 22907079); TG(20:1(11Z)/18:1(11Z)/20:1(11Z)) (PMID 22907079); TG(20:1(11Z)/18:1(11Z)/20:3(5Z,8Z,11Z)) (PMID 22907079); TG(20:1(11Z)/18:1(11Z)/22:1(13Z)) (PMID 22907079); TG(20:1(11Z)/18:1(11Z)/24:1(15Z)) (PMID 22907079); TG(20:1(11Z)/18:1(11Z)/18:2(9Z,12Z)) (PMID 22907079); TG(20:1(11Z)/18:1(11Z)/18:3(6Z,9Z,12Z)) (PMID 22907079); TG(20:1(11Z)/18:1(11Z)/20:2n6) (PMID 22907079); TG(20:1(11Z)/18:1(11Z)/20:3n6) (PMID 22907079); TG(20:1(11Z)/18:1(11Z)/20:4(5Z,8Z,11Z,14Z)) (PMID 22907079); TG(20:1(11Z)/18:1(11Z)/22:2(13Z,16Z)) (PMID 22907079); TG(20:1(11Z)/18:1(11Z)/22:4(7Z,10Z,13Z,16Z)) (PMID 22907079); TG(20:1(11Z)/18:1(11Z)/22:5(4Z,7Z,10Z,13Z,16Z)) (PMID 22907079); TG(20:1(11Z)/18:1(11Z)/18:3(9Z,12Z,15Z)) (PMID 22907079); TG(20:1(11Z)/18:1(11Z)/18:4(6Z,9Z,12Z,15Z)) (PMID 22907079); TG(20:1(11Z)/18:1(11Z)/20:4(8Z,11Z,14Z,17Z)) (PMID 22907079); TG(20:1(11Z)/18:1(11Z)/20:5(5Z,8Z,11Z,14Z,17Z)) (PMID 22907079); TG(20:1(11Z)/18:1(11Z)/22:5(7Z,10Z,13Z,16Z,19Z)) (PMID 22907079); TG(20:1(11Z)/18:1(11Z)/22:6(4Z,7Z,10Z,13Z,16Z,19Z)) (PMID 22907079); TG(20:1(11Z)/18:1(11Z)/O-18:0) (PMID 22907079); TG(20:1(11Z)/18:1(9Z)/20:1(11Z)) (PMID 22907079); TG(20:1(11Z)/18:1(9Z)/20:3(5Z,8Z,11Z)) (PMID 22907079); TG(20:1(11Z)/18:1(9Z)/22:1(13Z)) (PMID 22907079); TG(20:1(11Z)/18:1(9Z)/24:1(15Z)) (PMID 22907079); TG(20:1(11Z)/18:1(9Z)/18:2(9Z,12Z)) (PMID 22907079); TG(20:1(11Z)/18:1(9Z)/18:3(6Z,9Z,12Z)) (PMID 22907079); TG(20:1(11Z)/18:1(9Z)/20:2n6) (PMID 22907079); TG(20:1(11Z)/18:1(9Z)/20:3n6) (PMID 22907079); TG(20:1(11Z)/18:1(9Z)/20:4(5Z,8Z,11Z,14Z)) (PMID 22907079); TG(20:1(11Z)/18:1(9Z)/22:2(13Z,16Z)) (PMID 22907079); TG(20:1(11Z)/18:1(9Z)/22:4(7Z,10Z,13Z,16Z)) (PMID 22907079); TG(20:1(11Z)/18:1(9Z)/22:5(4Z,7Z,10Z,13Z,16Z)) (PMID 22907079); TG(20:1(11Z)/18:1(9Z)/18:3(9Z,12Z,15Z)) (PMID 22907079); TG(20:1(11Z)/18:1(9Z)/18:4(6Z,9Z,12Z,15Z)) (PMID 22907079); TG(20:1(11Z)/18:1(9Z)/20:4(8Z,11Z,14Z,17Z)) (PMID 22907079); TG(20:1(11Z)/18:1(9Z)/20:5(5Z,8Z,11Z,14Z,17Z)) (PMID 22907079); TG(20:1(11Z)/18:1(9Z)/22:5(7Z,10Z,13Z,16Z,19Z)) (PMID 22907079); TG(20:1(11Z)/18:1(9Z)/22:6(4Z,7Z,10Z,13Z,16Z,19Z)) (PMID 22907079); TG(20:1(11Z)/18:1(9Z)/O-18:0) (PMID 22907079); TG(20:1(11Z)/20:1(11Z)/20:1(11Z)) (PMID 22907079); TG(20:1(11Z)/20:1(11Z)/20:3(5Z,8Z,11Z)) (PMID 22907079); TG(20:1(11Z)/20:1(11Z)/22:1(13Z)) (PMID 22907079); TG(20:1(11Z)/20:1(11Z)/24:1(15Z)) (PMID 22907079); TG(20:1(11Z)/20:1(11Z)/18:2(9Z,12Z)) (PMID 22907079); TG(20:1(11Z)/20:1(11Z)/18:3(6Z,9Z,12Z)) (PMID 22907079); TG(20:1(11Z)/20:1(11Z)/20:2n6) (PMID 22907079); TG(20:1(11Z)/20:1(11Z)/20:3n6) (PMID 22907079); TG(20:1(11Z)/20:1(11Z)/22:2(13Z,16Z)) (PMID 22907079); TG(20:1(11Z)/20:1(11Z)/22:4(7Z,10Z,13Z,16Z)) (PMID 22907079); TG(20:1(11Z)/20:1(11Z)/22:5(4Z,7Z,10Z,13Z,16Z)) (PMID 22907079); TG(20:1(11Z)/20:1(11Z)/18:3(9Z,12Z,15Z)) (PMID 22907079); TG(20:1(11Z)/20:1(11Z)/18:4(6Z,9Z,12Z,15Z)) (PMID 22907079); TG(20:1(11Z)/20:1(11Z)/20:4(8Z,11Z,14Z,17Z)) (PMID 22907079); TG(20:1(11Z)/20:1(11Z)/20:5(5Z,8Z,11Z,14Z,17Z)) (PMID 22907079); TG(20:1(11Z)/20:1(11Z)/22:5(7Z,10Z,13Z,16Z,19Z)) (PMID 22907079); TG(20:1(11Z)/20:1(11Z)/22:6(4Z,7Z,10Z,13Z,16Z,19Z)) (PMID 22907079); TG(20:1(11Z)/20:1(11Z)/O-18:0) (PMID 22907079); TG(20:1(11Z)/20:3(5Z,8Z,11Z)/20:1(11Z)) (PMID 22907079); TG(20:1(11Z)/20:3(5Z,8Z,11Z)/20:3(5Z,8Z,11Z)) (PMID 22907079); TG(20:1(11Z)/20:3(5Z,8Z,11Z)/22:1(13Z)) (PMID 22907079); TG(20:1(11Z)/20:3(5Z,8Z,11Z)/24:1(15Z)) (PMID 22907079); TG(20:1(11Z)/20:3(5Z,8Z,11Z)/18:2(9Z,12Z)) (PMID 22907079); TG(20:1(11Z)/20:3(5Z,8Z,11Z)/18:3(6Z,9Z,12Z)) (PMID 22907079); TG(20:1(11Z)/20:3(5Z,8Z,11Z)/20:2n6) (PMID 22907079); TG(20:1(11Z)/20:3(5Z,8Z,11Z)/20:3n6) (PMID 22907079); TG(20:1(11Z)/20:3(5Z,8Z,11Z)/20:4(5Z,8Z,11Z,14Z)) (PMID 22907079); TG(20:1(11Z)/20:3(5Z,8Z,11Z)/22:2(13Z,16Z)) (PMID 22907079); TG(20:1(11Z)/20:3(5Z,8Z,11Z)/22:4(7Z,10Z,13Z,16Z)) (PMID 22907079); TG(20:1(11Z)/20:3(5Z,8Z,11Z)/22:5(4Z,7Z,10Z,13Z,16Z)) (PMID 22907079); TG(20:1(11Z)/20:3(5Z,8Z,11Z)/18:3(9Z,12Z,15Z)) (PMID 22907079); TG(20:1(11Z)/20:3(5Z,8Z,11Z)/18:4(6Z,9Z,12Z,15Z)) (PMID 22907079); TG(20:1(11Z)/20:3(5Z,8Z,11Z)/20:4(8Z,11Z,14Z,17Z)) (PMID 22907079); TG(20:1(11Z)/20:3(5Z,8Z,11Z)/20:5(5Z,8Z,11Z,14Z,17Z)) (PMID 22907079); TG(20:1(11Z)/20:3(5Z,8Z,11Z)/22:5(7Z,10Z,13Z,16Z,19Z)) (PMID 22907079); TG(20:1(11Z)/20:3(5Z,8Z,11Z)/22:6(4Z,7Z,10Z,13Z,16Z,19Z)) (PMID 22907079); TG(20:1(11Z)/20:3(5Z,8Z,11Z)/O-18:0) (PMID 22907079); TG(20:1(11Z)/22:1(13Z)/20:1(11Z)) (PMID 22907079); TG(20:1(11Z)/22:1(13Z)/20:3(5Z,8Z,11Z)) (PMID 22907079); TG(20:1(11Z)/22:1(13Z)/22:1(13Z)) (PMID 22907079); TG(20:1(11Z)/22:1(13Z)/24:1(15Z)) (PMID 22907079); TG(20:1(11Z)/22:1(13Z)/18:2(9Z,12Z)) (PMID 22907079); TG(20:1(11Z)/22:1(13Z)/18:3(6Z,9Z,12Z)) (PMID 22907079); TG(20:1(11Z)/22:1(13Z)/20:2n6) (PMID 22907079); TG(20:1(11Z)/22:1(13Z)/20:3n6) (PMID 22907079); TG(20:1(11Z)/22:1(13Z)/20:4(5Z,8Z,11Z,14Z)) (PMID 22907079); TG(20:1(11Z)/22:1(13Z)/22:2(13Z,16Z)) (PMID 22907079); TG(20:1(11Z)/22:1(13Z)/22:4(7Z,10Z,13Z,16Z)) (PMID 22907079); TG(20:1(11Z)/22:1(13Z)/22:5(4Z,7Z,10Z,13Z,16Z)) (PMID 22907079); TG(20:1(11Z)/22:1(13Z)/18:3(9Z,12Z,15Z)) (PMID 22907079); TG(20:1(11Z)/22:1(13Z)/18:4(6Z,9Z,12Z,15Z)) (PMID 22907079); TG(20:1(11Z)/22:1(13Z)/20:4(8Z,11Z,14Z,17Z)) (PMID 22907079); TG(20:1(11Z)/22:1(13Z)/20:5(5Z,8Z,11Z,14Z,17Z)) (PMID 22907079); TG(20:1(11Z)/22:1(13Z)/22:5(7Z,10Z,13Z,16Z,19Z)) (PMID 22907079); TG(20:1(11Z)/22:1(13Z)/22:6(4Z,7Z,10Z,13Z,16Z,19Z)) (PMID 22907079); TG(20:1(11Z)/22:1(13Z)/O-18:0) (PMID 22907079); TG(20:1(11Z)/24:1(15Z)/20:1(11Z)) (PMID 22907079); TG(20:1(11Z)/24:1(15Z)/20:3(5Z,8Z,11Z)) (PMID 22907079); TG(20:1(11Z)/24:1(15Z)/22:1(13Z)) (PMID 22907079); TG(20:1(11Z)/24:1(15Z)/24:1(15Z)) (PMID 22907079); TG(20:1(11Z)/24:1(15Z)/18:2(9Z,12Z)) (PMID 22907079); TG(20:1(11Z)/24:1(15Z)/18:3(6Z,9Z,12Z)) (PMID 22907079); TG(20:1(11Z)/24:1(15Z)/20:2n6) (PMID 22907079); TG(20:1(11Z)/24:1(15Z)/20:3n6) (PMID 22907079); TG(20:1(11Z)/24:1(15Z)/20:4(5Z,8Z,11Z,14Z)) (PMID 22907079); TG(20:1(11Z)/24:1(15Z)/22:2(13Z,16Z)) (PMID 22907079); TG(20:1(11Z)/24:1(15Z)/22:4(7Z,10Z,13Z,16Z)) (PMID 22907079); TG(20:1(11Z)/24:1(15Z)/22:5(4Z,7Z,10Z,13Z,16Z)) (PMID 22907079); TG(20:1(11Z)/24:1(15Z)/18:3(9Z,12Z,15Z)) (PMID 22907079); TG(20:1(11Z)/24:1(15Z)/18:4(6Z,9Z,12Z,15Z)) (PMID 22907079); TG(20:1(11Z)/24:1(15Z)/20:4(8Z,11Z,14Z,17Z)) (PMID 22907079); TG(20:1(11Z)/24:1(15Z)/20:5(5Z,8Z,11Z,14Z,17Z)) (PMID 22907079); TG(20:1(11Z)/24:1(15Z)/22:5(7Z,10Z,13Z,16Z,19Z)) (PMID 22907079); TG(20:1(11Z)/24:1(15Z)/22:6(4Z,7Z,10Z,13Z,16Z,19Z)) (PMID 22907079); TG(20:1(11Z)/24:1(15Z)/O-18:0) (PMID 22907079); TG(20:1(11Z)/18:2(9Z,12Z)/20:1(11Z)) (PMID 22907079)